Peptidoglycan Metabolism in Bacteroides thetaiotaomicron
Subsystem of Bacteroides thetaiotaomicron VPI-5482 (ModelSEED/ProjectNotebooks), a genome-scale metabolic model of Bacteroides thetaiotaomicron. It holds 3 reactions and 6 genes.
The model file names no subsystems; reactions are grouped by the subsystem or pathway that their identifiers have in BiGG, VMH, KEGG or MetaCyc, so a group may be only a fragment of its pathway.

- Undecaprenylphosphate + UDPMurAc(oyl-L-Ala-D-gamma-Glu-L-Lys-D-Ala-D-Ala) <=> UMP + MurAc(oyl-L-Ala-D-gamma-Glu-L-Lys-D-Ala-D-Ala)-diphospho- undecaprenol in the cytosol. phospho-N-acetylmuramoyl-pentapeptide-transferase (gamma-glutamate) (EC 2.7.8.13), encoded by BT_3451.
- UDP-N-acetylglucosamine + MurAc(oyl-L-Ala-D-gamma-Glu-L-Lys-D-Ala-D-Ala)-diphospho- undecaprenol <=> Undecaprenyl-diphospho-N-acetylmuramoyl-(N-acetylglucosamine)-L-alanyl-gamma-D-glutamyl-L-lysyl-D-alanyl-D-alanine + H+ + UDP in the cytosol. UDP-N-acetylglucosamine-N-acetylmuramyl-(pentapeptide)pyrophosphoryl-undecaprenol N-acetylglucosamine transferase (EC 2.4.1.227), encoded by BT_3448.
- Undecaprenyl-diphospho-N-acetylmuramoyl--N-acetylglucosamine-L-ala-D-glu-meso-2-6-diaminopimeloyl-D-ala-D-ala <=> Bactoprenyl diphosphate + PeptidoglycansubunitofEscherichiacoli + H+ in the cytosol. Peptidoglycan subunit synthesis, encoded by BT_3453 and BT_0162 and BT_2501 and BT_0943.

Genes: BT_3451, BT_3453, BT_0162, BT_2501, BT_0943, BT_3448